AGORA2 Helicobacter pylori UM045: NAD metabolism
Organism: Helicobacter pylori UM045
15 reactions and 13 genes.
Reactions are grouped by the subsystem they have in other AGORA2 strains.

- L-aspartate + Fumarate => H+ + Iminoaspartate + Succinate in the cytoplasm. L-aspartate oxidase (EC 1.4.3.16), no gene assigned.
- Dihydroxyacetone phosphate + Iminoaspartate => 2 H2O + phosphate + quinolinate(2-) in the cytoplasm. quinolinate synthase (EC 4.1.99.-), encoded by 1287065.3.1415.peg. MetaNetX MNXR84092.
- 2 H+ + 5-Phospho-alpha-D-ribose 1-diphosphate + quinolinate(2-) => CO2 + Nicotinate D-ribonucleotide + Diphosphate in the cytoplasm. Nicotinate-Nucleotide Diphosphorylase (Carboxylating) (EC 2.4.2.19), encoded by 1287065.3.1416.peg. Rhea 12736; KEGG R03348; MetaNetX MNXR101980.
- ATP + H+ + Nicotinate D-ribonucleotide => Deamino-NAD+ + Diphosphate in the cytoplasm. Nicotinate-Nucleotide Adenylyltransferase (EC 2.7.7.1, 2.7.7.18), encoded by 1287065.3.1486_4.peg. Rhea 22863; KEGG R03005; MetaNetX MNXR101978.
- ATP + Deamino-NAD+ + Ammonium => AMP + H+ + NAD+ + Diphosphate in the cytoplasm. NAD synthase (nh3) (EC 6.3.1.5, 6.3.5.1), encoded by 1287065.3.532.peg. Rhea 21191; KEGG R00189; MetaNetX MNXR101897.
- Deamino-NAD+ + H2O <=> AMP + 2 H+ + Nicotinate D-ribonucleotide in the cytoplasm. Deamino-NAD+ Nucleotidohydrolase (EC 3.6.1.9), encoded by WP_024118396.1.
- 5,6-Dimethylbenzimidazole + Nicotinate D-ribonucleotide => N1-(5-Phospho-alpha-D-ribosyl)-5,6-dimethylbenzimidazole + H+ + Nicotinate in the cytoplasm. Nicotinate-nucleotide dimethylbenzimidazole phosphoribosyltransferase (EC 2.4.2.21), no gene assigned. MetaNetX MNXR3837.
- H+ + Nicotinate + 5-Phospho-alpha-D-ribose 1-diphosphate => Nicotinate D-ribonucleotide + Diphosphate in the cytoplasm. NAPRTase (EC 2.4.2.11), encoded by WP_024118271.1. MetaNetX MNXR101910.
- H+ + Nicotinate + alpha-D-Ribose 1-phosphate <=> Nicotinate D-ribonucleoside + phosphate in the cytoplasm. nucleotide phosphatase (EC 2.4.2.1), encoded by H268_RS0104935 or WP_024117898.1 or WP_024118482.1 or WP_024118201.1. MetaNetX MNXR3856.
- H2O + NAD+ => AMP + 2 H+ + NMN in the cytoplasm. NAD diphosphatase (EC 3.6.1.22, 3.6.1.9), encoded by WP_024118396.1.
- ATP + H+ + NMN => NAD+ + Diphosphate in the cytoplasm. nicotinamide-nucleotide adenylyltransferase (EC 2.7.7.1, 2.7.7.18), encoded by H268_RS0107655. Rhea 21363; KEGG R00137; MetaNetX MNXR95841.
- ADP + H+ + NMN => ATP + N-Ribosylnicotinamide in the cytoplasm. NMN phosphatase (EC 3.1.3.2), encoded by H268_RS0102860. MetaNetX MNXR4644.
- phosphate + N-Ribosylnicotinamide <=> H+ + Nicotinamide + alpha-D-Ribose 1-phosphate in the cytoplasm. Purine-Nucleoside Phosphorylase (EC 2.4.2.-, 2.4.2.1), encoded by H268_RS0104935 or WP_024117898.1 or WP_024118482.1 or WP_024118201.1. KEGG R02294; MetaNetX MNXR103048.
- ATP + NAD+ => ADP + H+ + NADP+ in the cytoplasm. NAD Kinase (EC 2.7.1.23), encoded by H268_RS0100525. Rhea 18632; KEGG R00104; MetaNetX MNXR101882.
- dTTP + NAD+ => dTDP + H+ + NADP+ in the cytoplasm. NAD kinase (dTTP) (EC 2.7.1.23), encoded by H268_RS0100525. MetaNetX MNXR94325.